Secondary transporters in an organism or community that the file does not name
Subsystem of SRR9205974.asm1 (Gibbons-Lab/2021_microbiome_course_data), a genome-scale metabolic model of an organism or community that the file does not name. It holds 7 reactions and 10 genes.
The model file names no subsystems; reactions are grouped by the subsystem or pathway that their identifiers have in BiGG, VMH, KEGG or MetaCyc, so a group may be only a fragment of its pathway.

1. ABG4t2
   4-aminobenzoate-glutamate [extracellular space] + H+ [extracellular space] => 4-aminobenzoate-glutamate [cytosol] + H+ [cytosol]
   Genes: k141_1258_234

2. CAt6
   Calcium [cytosol] + Sodium [extracellular space] <=> Calcium [extracellular space] + Sodium [cytosol]
   Genes: k141_83_143
   Rhea 29255, 29256; MetaNetX MNXR96460

3. GALt2_3
   Beta D-Galactose [extracellular space] + H+ [extracellular space] => Beta D-Galactose [cytosol] + H+ [cytosol]

4. NAt6
   H+ [extracellular space] + Sodium [extracellular space] => H+ [cytosol] + Sodium [cytosol]
   Genes: k141_1685_58 or k141_1977_254 or k141_579_282

5. D sorbitol transport in via proton symport (SBTt2)
   H+ [extracellular space] + D-Sorbitol [extracellular space] => H+ [cytosol] + D-Sorbitol [cytosol]
   Genes: k141_83_132
   MetaNetX MNXR104291

6. Major Facilitator(MFS) TCDB:2.A.18.6.3 (r1143)
   L-Aspartate [extracellular space] + Sodium [extracellular space] => L-Aspartate [cytosol] + Sodium [cytosol]
   Genes: k141_131_1 or k141_58_1
   MetaNetX MNXR96086

7. Major Facilitator(MFS) TCDB:2.A.1.14.6 (r2136)
   Sodium [extracellular space] + Phosphate [extracellular space] => Sodium [cytosol] + Phosphate [cytosol]
   Genes: k141_1594_4 or k141_1703_87
   MetaNetX MNXR102849